bin_7_acI-B2_SEED_model (joshamilton/Hamilton_acI_2017): Cysteine and methionine metabolism
Organism: an organism or community that the file does not name
9 reactions and 16 genes.
The model file names no subsystems; reactions are grouped by the subsystem or pathway that their identifiers have in BiGG, VMH, KEGG or MetaCyc, so a group may be only a fragment of its pathway.

reaction | equation | compartment | EC | gene rule | PMID
serine O-acetyltransferase | L-Serine + Acetyl-CoA -> CoA + O-Acetyl-L-serine | cytosol_0 | 2.3.1.30 | bin_7_acI-B2_CDS_3207 or bin_7_acI-B2_CDS_2053 | -
O3-Acetyl-L-serine acetate-lyase (adding hydrogen sulfide) | H2S + O-Acetyl-L-serine -> H+ + L-Cysteine + Acetate | cytosol_0 | 2.5.1.47 | bin_7_acI-B2_CDS_2219 or bin_7_acI-B2_CDS_3208 or bin_7_acI-B2_CDS_3019 or bin_7_acI-B2_CDS_2054 or bin_7_acI-B2_CDS_2489 | -
Acetyl-CoA:L-homoserine O-acetyltransferase | L-Homoserine + Acetyl-CoA -> O-Acetyl-L-homoserine + CoA | cytosol_0 | 2.3.1.31 | bin_7_acI-B2_CDS_2626 | -
O-Acetyl-L-homoserine acetate-lyase (adding methanethiol) | O-Acetyl-L-homoserine + H2S2O3 + trdrd -> trdox + Homocysteine + Sulfite + Acetate | cytosol_0 | 2.5.1.49 | bin_7_acI-B2_CDS_2041 or bin_7_acI-B2_CDS_2721 or bin_7_acI-B2_CDS_2559 or bin_7_acI-B2_CDS_2781 or bin_7_acI-B2_CDS_2025 | -
5-Methyltetrahydrofolate:L-homocysteine S-methyltransferase | 5-Methyltetrahydrofolate + Homocysteine <-> L-Methionine + Tetrahydrofolate | cytosol_0 | 2.1.1.14 | bin_7_acI-B2_CDS_3728 | -
ATP:L-methione S-adenosyltransferase | L-Methionine + ATP + H2O -> Phosphate + S-Adenosyl-L-methionine + PPi | cytosol_0 | 2.5.1.6 | bin_7_acI-B2_CDS_2642 | -
L-methionine:oxidized-thioredoxin S-oxidoreductase | trdox + L-Methionine + H2O <-> L-Methionine S-oxide + trdrd | cytosol_0 | 1.8.4.13 | bin_7_acI-B2_CDS_2778 | -
O-Acetyl-L-homoserine acetate-lyase (adding methanethiol) | O-Acetyl-L-homoserine + H2S -> H+ + Homocysteine + Acetate | cytosol_0 | 4.2.99.10 | bin_7_acI-B2_CDS_2041 or bin_7_acI-B2_CDS_2721 or bin_7_acI-B2_CDS_2559 or bin_7_acI-B2_CDS_2781 or bin_7_acI-B2_CDS_2025 | -
O-Succinyl-L-homoserine succinate-lyase (adding cysteine) | H2S + O-Succinyl-L-homoserine -> H+ + Succinate + Homocysteine | cytosol_0 | 2.5.1.48 | bin_7_acI-B2_CDS_2041 or bin_7_acI-B2_CDS_2721 or bin_7_acI-B2_CDS_2559 or bin_7_acI-B2_CDS_2781 or bin_7_acI-B2_CDS_2025 | -

Genes: bin_7_acI-B2_CDS_2041, bin_7_acI-B2_CDS_2721, bin_7_acI-B2_CDS_2559, bin_7_acI-B2_CDS_2781, bin_7_acI-B2_CDS_2025, bin_7_acI-B2_CDS_2219, bin_7_acI-B2_CDS_3208, bin_7_acI-B2_CDS_3019, bin_7_acI-B2_CDS_2054, bin_7_acI-B2_CDS_2489, bin_7_acI-B2_CDS_3728, bin_7_acI-B2_CDS_3207, bin_7_acI-B2_CDS_2053, bin_7_acI-B2_CDS_2626, bin_7_acI-B2_CDS_2642, bin_7_acI-B2_CDS_2778